# Lipoic acid metabolism - Capnocytophaga sp. oral taxon 902
KEGG pathway capo00785
Organism: Capnocytophaga sp. oral taxon 902 (Prokaryotes > Bacteria > Bacteroidota > Capnocytophaga)
Projected from a reference pathway through KEGG orthologs, so not all of it need apply to this organism.
Class: Metabolism > Metabolism of cofactors and vitamins

Pyruvate oxidation, pyruvate => acetyl-CoA (module M00307, complete in this genome):
(1) Pyruvate + Thiamin diphosphate => 2-(alpha-Hydroxyethyl)thiamine diphosphate. Pyruvate + Thiamin diphosphate <=> 2-(alpha-Hydroxyethyl)thiamine diphosphate + CO2 (R00014, EC 1.2.4.1). Catalysed by pyruvate dehydrogenase E1 component subunit alpha: pdhA (HW278_01420); pyruvate dehydrogenase E1 component subunit beta: HW278_05315.
(2) 2-(alpha-Hydroxyethyl)thiamine diphosphate + Enzyme N6-(lipoyl)lysine <=> [Dihydrolipoyllysine-residue acetyltransferase] S-acetyldihydrolipoyllysine + Thiamin diphosphate (R03270, EC 1.2.4.1). Catalysed by pyruvate dehydrogenase E1 component subunit alpha: pdhA; pyruvate dehydrogenase E1 component subunit beta: HW278_05315.
(3) [Dihydrolipoyllysine-residue acetyltransferase] S-acetyldihydrolipoyllysine => Acetyl-CoA + Enzyme N6-(dihydrolipoyl)lysine. Acetyl-CoA + Enzyme N6-(dihydrolipoyl)lysine <=> CoA + [Dihydrolipoyllysine-residue acetyltransferase] S-acetyldihydrolipoyllysine (R02569, EC 2.3.1.12). Catalysed by pyruvate dehydrogenase E2 component (dihydrolipoyllysine-residue acetyltransferase): HW278_01415.
- Alternative to steps 1-3: Pyruvate => Acetyl-CoA. Pyruvate + CoA + NAD+ <=> Acetyl-CoA + CO2 + NADH + H+ (R00209, EC 1.2.1.104). Catalysed by pyruvate dehydrogenase E1 component subunit alpha: pdhA; pyruvate dehydrogenase E1 component subunit beta: HW278_05315; dihydrolipoyl dehydrogenase: lpdA (HW278_00945), lpdA (HW278_01065); pyruvate dehydrogenase E2 component (dihydrolipoyllysine-residue acetyltransferase): HW278_01415.
(4) Enzyme N6-(dihydrolipoyl)lysine <=> Enzyme N6-(lipoyl)lysine. Enzyme N6-(dihydrolipoyl)lysine + NAD+ <=> Enzyme N6-(lipoyl)lysine + NADH + H+ (R07618, EC 1.8.1.4). Catalysed by dihydrolipoyl dehydrogenase: lpdA.

Lipoic acid biosynthesis, plants and bacteria, octanoyl-ACP => dihydrolipoyl-E2/H (module M00881, complete in this genome):
(1) Octanoyl-[acp] => [Lipoyl-carrier protein E2]-N6-octanoyl-L-lysine. Octanoyl-[acp] + Lipoyl-carrier protein E2 <=> [Lipoyl-carrier protein E2]-N6-octanoyl-L-lysine + Acyl-carrier protein (R12427, EC 2.3.1.181). Catalysed by lipoyl(octanoyl) transferase: lipB (HW278_10795).
(2) [Lipoyl-carrier protein E2]-N6-octanoyl-L-lysine => Enzyme N6-(dihydrolipoyl)lysine. [Lipoyl-carrier protein E2]-N6-octanoyl-L-lysine + [Fe-S] cluster scaffold protein carrying a [4Fe-4S]2+ cluster + 2 S-Adenosyl-L-methionine + 2 Reduced [2Fe-2S] ferredoxin + 8 H+ <=> Enzyme N6-(dihydrolipoyl)lysine + [Fe-S] cluster scaffold protein + 2 Hydrogen sulfide + 4 Fe2+ + 2 L-Methionine + 2 5'-Deoxyadenosine + 2 Oxidized [2Fe-2S] ferredoxin (R12423, EC 2.8.1.8). Catalysed by lipoyl synthase: lipA (HW278_00460).
(3) From the substrate of step 1: Octanoyl-[acp] => [Glycine cleavage system H]-N6-octanoyl-L-lysine. Octanoyl-[acp] + Glycine cleavage system H <=> [Glycine cleavage system H]-N6-octanoyl-L-lysine + Acyl-carrier protein (R12428, EC 2.3.1.181). Catalysed by lipoyl(octanoyl) transferase: lipB.
(4) [Glycine cleavage system H]-N6-octanoyl-L-lysine => Dihydrolipoylprotein. [Glycine cleavage system H]-N6-octanoyl-L-lysine + [Fe-S] cluster scaffold protein carrying a [4Fe-4S]2+ cluster + 2 S-Adenosyl-L-methionine + 2 Reduced [2Fe-2S] ferredoxin + 8 H+ <=> Dihydrolipoylprotein + [Fe-S] cluster scaffold protein + 2 Hydrogen sulfide + 4 Fe2+ + 2 L-Methionine + 2 5'-Deoxyadenosine + 2 Oxidized [2Fe-2S] ferredoxin (R12424, EC 2.8.1.8). Catalysed by lipoyl synthase: lipA.

Further reactions:
- Dihydrolipoylprotein <=> Lipoylprotein. Dihydrolipoylprotein + NAD+ <=> Lipoylprotein + NADH + H+ (R03815, EC 1.8.1.4). Catalysed by dihydrolipoyl dehydrogenase: lpdA.
- [Dihydrolipoyllysine-residue succinyltransferase] S-glutaryldihydrolipoyllysine => Enzyme N6-(dihydrolipoyl)lysine + Glutaryl-CoA. Glutaryl-CoA + Enzyme N6-(dihydrolipoyl)lysine <=> CoA + [Dihydrolipoyllysine-residue succinyltransferase] S-glutaryldihydrolipoyllysine (R02571, EC 2.3.1.61). Catalysed by 2-oxoglutarate dehydrogenase E2 component (dihydrolipoamide succinyltransferase): HW278_01250, odhB (HW278_10975).
- [Dihydrolipoyllysine-residue succinyltransferase] S-succinyldihydrolipoyllysine => Succinyl-CoA + Enzyme N6-(dihydrolipoyl)lysine. Succinyl-CoA + Enzyme N6-(dihydrolipoyl)lysine <=> CoA + [Dihydrolipoyllysine-residue succinyltransferase] S-succinyldihydrolipoyllysine (R02570, EC 2.3.1.61). Catalysed by 2-oxoglutarate dehydrogenase E2 component (dihydrolipoamide succinyltransferase): HW278_01250, odhB.

Other genes on the map:
- gcvH (HW278_02205): glycine cleavage system protein GcvH [K02437]

Modules complete in this genome:
- Pyruvate oxidation, pyruvate => acetyl-CoA (M00307)
- Lipoic acid biosynthesis, plants and bacteria, octanoyl-ACP => dihydrolipoyl-E2/H (M00881)
